Gut microbiome atlas model msp_0172, a genome-scale metabolic model of Ruthenibacterium lactatiformans (metagenomic species pangenome msp_0172): subsystems with one or two reactions
The model file names no subsystems; reactions are grouped by the subsystem or pathway that their identifiers have in BiGG, VMH, KEGG or MetaCyc, so a group may be only a fragment of its pathway.

(aminomethyl)phosphonate degradation
1. Pyrophosphate phosphohydrolase (rxn00001), EC 3.6.1.1
   H2O + PPi -> 2 Phosphate + 2 H+  (cytosol)

pyruvate fermentation to acetate and lactate I
1. pyruvate:NAD+ 2-oxidoreductase (CoA-acetylating) (rxn00154), EC 1.2.4.1, 1.8.1.4, 2.3.1.12, 1.2.1.51
   NAD + CoA + Pyruvate -> NADH + CO2 + Acetyl-CoA  (cytosol)

glucose and glucose-1-phosphate degradation
1. D-Glucose-1-phosphate phosphohydrolase (rxn00221), EC 3.1.3.10
   H2O + Glucose-1-phosphate -> Phosphate + D-Glucose + H+  (cytosol)

D-Alanine metabolism
1. L-Alanine racemase (rxn00283), EC 5.1.1.1
   L-Alanine <-> D-Alanine  (cytosol)
2. D-AlanineD-Alanine ligase (ADP-forming) (rxn00851), EC 6.3.2.4
   ATP + 2 D-Alanine -> ADP + Phosphate + H+ + Ala-Ala  (cytosol)

S-methyl-5-thio-alpha-D-ribose 1-phosphate degradation II
1. O-Acetyl-L-homoserine acetate-lyase (adding methanethiol) (rxn00453), EC 2.5.1.49, 4.2.99.10
   MTTL + O-Acetyl-L-homoserine -> Acetate + L-Methionine + H+  (cytosol)

sorbitol biosynthesis II
1. D-Glucose:D-fructose oxidoreductase (rxn00633), EC 1.1.99.28
   D-Glucose + D-Fructose -> Gluconolactone + Sorbitol  (cytosol)

beta-Alanine metabolism
1. beta-Aminopropion aldehyde:NAD+ oxidoreductase (rxn00653), EC 1.2.1.3
   H2O + NAD + 3-Aminopropanal -> NADH + 2 H+ + beta-Alanine  (cytosol)
2. Propanoyl-CoA:(acceptor) 2,3-oxidoreductase (rxn00673), EC 1.3.99.3
   Acrylyl-CoA + FADH2 -> FAD + Propionyl-CoA  (cytosol)

choline-O-sulfate degradation
1. Choline sulfate sulfohydrolase (rxn00756), EC 3.1.6.6
   H2O + Choline sulfate -> Sulfate + H+ + Choline  (cytosol)

Carbon fixation in photosynthetic organisms
1. D-Fructose 6-phosphate:D-glyceraldehyde-3-phosphate glycolaldehyde (rxn00785), EC 2.2.1.1
   D-fructose-6-phosphate + Glyceraldehyde3-phosphate <-> D-Xylulose5-phosphate + D-Erythrose4-phosphate  (cytosol)
2. Sedoheptulose 1,7-bisphosphate D-glyceraldehyde-3-phosphate-lyase (rxn01334), EC 4.1.2.13
   Sedoheptulose 1,7-bisphosphate <-> Glycerone-phosphate + D-Erythrose4-phosphate  (cytosol)

Synthesis and degradation of ketone bodies
1. (S)-3-Hydroxy-3-methylglutaryl-CoA acetoacetate-lyase (rxn00991), EC 4.1.3.4
   HMG-CoA <-> Acetyl-CoA + Acetoacetate  (cytosol)

D-arabinose degradation II
1. D-Arabinose ketol-isomerase (rxn01152), EC 5.3.1.3
   D-Arabinose <-> D-Ribulose  (cytosol)

4-hydroxyphenylacetate degradation
1. 4-hydroxy-2-oxo-heptandioate succinate semialdehyde-lyase (rxn01202), EC 4.1.2.-
   4-Hydroxy-2-ketopimelate <-> Pyruvate + 4-Oxobutanoate  (cytosol)

L-idonate degradation
1. D-Gluconate:NAD+ 5-oxidoreductase (rxn01276), EC 1.1.1.69
   NADH + H+ + 5-Dehydrogluconate -> NAD + GLCN  (cytosol)
2. D-Gluconate:NADP+ 5-oxidoreductase (rxn01278), EC 1.1.1.69
   NADPH + H+ + 5-Dehydrogluconate -> NADP + GLCN  (cytosol)

sedoheptulose bisphosphate bypass
1. ATP:Sedoheptulose 7-phosphate 1-phosphotransferase (rxn01343), EC 2.7.1.11
   ATP + Sedoheptulose7-phosphate -> ADP + Sedoheptulose 1,7-bisphosphate  (cytosol)

L-lysine biosynthesis I
1. L-Aspartate-4-semialdehyde hydro-lyase (adding pyruvate and (rxn01644), EC 4.2.1.52
   Pyruvate + L-Aspartate4-semialdehyde -> 2 H2O + H+ + Dihydrodipicolinate  (cytosol)

L-carnitine degradation II
1. Carnitine:NAD+ 3-oxidoreductase (rxn01725), EC 1.1.1.108
   NAD + Carnitine <-> NADH + H+ + 3-Dehydrocarnitine  (cytosol)

C5-Branched dibasic acid metabolism
1. Itaconate:CoA ligase (ADP-forming) (rxn01731), EC 6.2.1.5
   ATP + CoA + Itaconate <-> ADP + Phosphate + Itaconyl-CoA  (cytosol)

Cyanoamino acid metabolism
1. amygdalin beta-glucosidase (rxn02139), EC 3.2.1.117
   H2O + (R)-Amygdalin -> D-Glucose + (R)-Prunasin  (cytosol)
2. (R)-Prunasin beta-D-glucohydrolase (rxn01860), EC 3.2.1.118
   H2O + (R)-Prunasin -> D-Glucose + Mandelonitrile  (cytosol)

glycocholate metabolism (bacteria)
1. 3alpha,7alpha,12alpha-Trihydroxy-5beta-cholanate:NAD+ (rxn02012), EC 1.1.1.159
   NADH + H+ + 3alpha,12alpha-Dihydroxy-7-oxo-5beta-cholanate -> NAD + Cholate  (cytosol)

methylglyoxal degradation VI
1. (R)-Propane-1,2-diol:NAD+ oxidoreductase (rxn02209), EC 1.1.1.77
   NADH + H+ + D-Lactaldehyde -> NAD + (R)-1,2-Propanediol  (cytosol)

Lysine degradation
1. 4-Trimethylammoniobutanal:NAD+ 1-oxidoreductase (rxn02350), EC 1.2.1.3, 1.2.1.47
   H2O + NAD + 4-Trimethylammoniobutanal -> NADH + 2 H+ + gamma-butyrobetaine  (cytosol)
2. 5,10-Methylenetetrahydrofolate:glycine hydroxymethyltransferase (rxn02351), EC 2.1.2.1, 4.1.2.-
   Glycine + 4-Trimethylammoniobutanal <-> 3-Hydroxy-N6,N6,N6-trimethyl-L-lysine  (cytosol)

superpathway of seleno-compound metabolism
1. O3-Acetyl-L-serine acetate-lyase (adding hydrogen sulfide) (rxn02571), EC 2.5.1.47
   O-Acetyl-L-serine + Selenide <-> Acetate + H+ + Selenocysteine  (cytosol)

catechol degradation to beta-ketoadipate
1. 2,5-Dihydro-5-oxofuran-2-acetate lyase (decyclizing) (rxn02782), EC 5.5.1.1
   Muconolactone <-> H+ + cis,cis-Muconate  (cytosol)

Steroid hormone biosynthesis
1. Estrone 3-sulfate sulfohydrolase (rxn02798), EC 3.1.6.1
   H2O + Estrone 3-sulfate -> Sulfate + H+ + Estrone  (cytosol)

D-Arginine and D-ornithine metabolism
1. D-threo-2,4-diaminopentanoate:NADP+ oxidoreductase(phosphorylating) (rxn02931), EC 1.2.1.12, 1.4.1.12
   H2O + NADP + 2,4-Diaminopentanoate <-> NADPH + NH3 + H+ + 2-Amino-4-oxopentanoate  (cytosol)

enterobacterial common antigen biosynthesis
1. dTDP-4-amino-4,6-dideoxy-D-galactose:2-oxoglutarate aminotransferase (rxn03066), EC 2.6.1.59, 2.6.1.33
   2-Oxoglutarate + dTDP-4-amino-4,6-dideoxy-D-galactose -> L-Glutamate + dTDP-4-oxo-6-deoxy-D-glucose  (cytosol)
2. UDP-N-acetylglucosamine:undecaprenylphosphate N-acetylglucosamine -1-phosphate transferase (rxn08040), EC 2.7.8.33
   UDP-N-acetylglucosamine + Undecaprenylphosphate <-> UMP + Undecaprenyl diphospho N-acetyl-glucosamine  (cytosol)

lactose degradation II
1. 3-Ketolactose galactohydrolase (rxn03273), EC 3.2.1.23
   H2O + 3-Ketolactose -> beta-D-Glucose + 3-Keto-beta-D-galactose  (cytosol)

Phenylpropanoid biosynthesis
1. beta-D-Glucosyl-2-coumarinate glucohydrolase (rxn03402), EC 3.2.1.21
   H2O + beta-D-Glucosyl-2-coumarinate -> D-Glucose + 2-Coumarinate  (cytosol)

Caprolactam degradation
1. 6-Hydroxyhexanoate:NADP+ oxidoreductase (rxn03546), EC 1.1.1.2
   NADPH + H+ + 6-Oxohexanoate -> NADP + 6-Hydroxyhexanoate  (cytosol)

Polycyclic aromatic hydrocarbon degradation
1. cis-4,5-dihydroxycyclohexa-1(6),2-diene-1,2-dicarboxylate:NAD+ (rxn03587), EC 1.3.1.64
   NAD + Phthalate-4,5-cis-dihydrodiol -> NADH + H+ + 4,5-Dihydroxyphthalate  (cytosol)

Toluene degradation
1. 4-Methylmuconolactone lyase (decyclizing) (rxn03612), EC 5.5.1.1
   4-Methylmuconolactone <-> H+ + 3-Methyl-cis,cis-muconate  (cytosol)

acetyl-CoA fermentation to butanoate II
1. (S)-3-Hydroxybutanoyl-CoA:NADP+ oxidoreductase (rxn03861), EC 1.1.1.157
   NADPH + H+ + Acetoacetyl-CoA -> NADP + 3-Hydroxybutanoyl-CoA  (cytosol)

Butirosin and neomycin biosynthesis
1. FMNH2:NAD+ oxidoreductase (rxn03974), EC 1.5.1.29
   NADH + FMN + H+ -> NAD + FMNH2  (cytosol)
2. FMNH2:NADP+ oxidoreductase (rxn03975), EC 1.5.1.29
   NADPH + FMN + H+ -> NADP + FMNH2  (cytosol)

Limonene and pinene degradation
1. Aldehyde:NAD+ oxidoreductase (rxn04234), EC 1.2.1.3
   H2O + NAD + Perillaldehyde -> NADH + 2 H+ + Perillic acid  (cytosol)

Isoflavonoid biosynthesis
1. vestitone:NADP+ oxidoreductase (rxn04417), EC 1.3.1.45
   NADPH + H+ + 2'-Hydroformononetin <-> NADP + Vestitone  (cytosol)

Biosynthesis of ansamycins
1. sedoheptulose-7-phosphate:D-glyceraldehyde-3-phosphate (rxn04443), EC 2.2.1.1
   ribose-5-phosphate + Aminofructose 6-phosphate -> Sedoheptulose7-phosphate + Iminoerythrose 4-phosphate  (cytosol)

Bisphenol degradation
1. aryl-ester hydrolase (rxn04702), EC 3.1.1.2
   Acetate + Quinol -> H2O + 4-Hydroxyphenylacetate  (cytosol)

Naphthalene degradation
1. alcohol:NAD+ oxidoreductase (rxn04726), EC 1.1.1.1
   NADH + H+ + 1-Naphthaldehyde -> NAD + 1-Naphthalenemethanol  (cytosol)
2. alcohol:NAD+ oxidoreductase (rxn04736), EC 1.1.1.1
   NADH + H+ + 2-Naphthaldehyde -> NAD + (2-Naphthyl)methanol  (cytosol)

Metabolism of xenobiotics by cytochrome P450
1. 1,2-Dihydronaphthalene-1,2-diol dehydrogenase (rxn04822), EC 1.3.1.20
   NADP + 1,2-Dihydronaphthalene-1,2-diol -> NADPH + H+ + 1,2-Naphthalenediol  (cytosol)

Arachidonic acid metabolism
1. Glutathione: 5-HPETE oxidoreductase (rxn04840), EC 1.11.1.9
   2 GSH + 5(S)-HPETE -> H2O + Oxidized glutathione + 5-HETE  (cytosol)
2. Glutathione: 15-HPETE oxidoreductase (rxn04841), EC 1.11.1.9
   2 GSH + 15(S)-HPETE -> H2O + Oxidized glutathione + 15(S)-HETE  (cytosol)

adenosylcobalamin biosynthesis II (aerobic)
1. S-adenosyl-L-methionine:precorrin-1 C-methyltransferase (rxn05006), EC 2.1.1.107
   S-Adenosyl-homocysteine + H+ + Precorrin 2 -> S-Adenosyl-L-methionine + Precorrin 1  (cytosol)
2. S-adenosyl-L-methionine:uroporphyrinogen-III C-methyltransferase (rxn05005), EC 2.1.1.107
   S-Adenosyl-homocysteine + H+ + Precorrin 1 -> S-Adenosyl-L-methionine + UroporphyrinogenIII  (cytosol)

superpathway of L-arginine and L-ornithine degradation
1. rxn05118, EC 2.6.1.82
   4-Aminobutanal -> H2O + 1-Pyrroline  (cytosol)

long-chain fatty acid activation
1. fatty-acid--CoA ligase (tetradecanoate) (rxn05736), EC 6.2.1.3
   ATP + CoA + H+ + Myristic acid -> PPi + AMP + Myristoyl-CoA  (cytosol)

N-Glycan biosynthesis
1. GDPmannose:dolichyl-phosphate O-beta-D-mannosyltransferase (rxn05918), EC 2.4.1.83
   GDP-mannose + Dolichyl phosphate <-> GDP + Dolichyl phosphate D-mannose  (cytosol)

S-adenosyl-L-methionine cycle I
1. S-(5-deoxy-D-ribos-5-yl)-L-homocysteine homocysteine-lyase (rxn05958), EC 4.4.1.21
   S-Ribosylhomocysteine -> Homocysteine + 4-5-dihydroxy-2-3-pentanedione  (cytosol)

Ether lipid metabolism
1. Acetyl-CoA:1-alkyl-sn-glycero-3-phosphate 2-O-acetyltransferase (rxn06664), EC 2.3.1.51
   Acyl-CoA + 1-Alkyl-sn-glycero-3-phosphate -> CoA + 2-Acyl-1-alkyl-sn-glycero-3-phosphate  (cytosol)

Glycosphingolipid biosynthesis - ganglio series
1. N-Acetyl-D-galactosaminyl-(N-acetylneuraminyl)-D-galactosyl-D- (rxn06737), EC 3.2.1.52
   H2O + GM2 -> N-Acetyl-D-chondrosamine + GM3  (cytosol)

Penicillin and cephalosporin biosynthesis
1. Penicillin hydrolase (rxn07099), EC 3.5.2.6
   H2O + Penam -> H+ + Penicilloic acid  (cytosol)

UREA CYCLE
1. rxn07456, EC 6.3.5.5
   2 ATP + NH3 + H2CO3 -> 2 ADP + Phosphate + H+ + Carbamoylphosphate  (cytosol)

vancomycin resistance I
1. D-Ala-D-Ala dipeptidase (rxn07466), EC 3.4.13.22, 3.4.17.14
   H2O + Ala-Ala <-> 2 D-Alanine  (cytosol)

Biosynthesis of unsaturated fatty acids
1. rxn07573, EC 1.1.1.-
   NADPH + H+ + 3-Oxostearoyl-CoA -> NADP + 3-Hydroxystearoyl-CoA  (cytosol)

Lipoic acid metabolism
1. octanoyl-[acp]:protein N6-octanoyltransferase (rxn07580), EC 2.3.1.181
   Octanoyl-ACP + Apoprotein -> H+ + ACP + Protein N6-(octanoyl)lysine  (cytosol)

Fluorobenzoate degradation
1. 4-fluoromuconolactone lyase (decyclizing) (rxn07904), EC 5.5.1.1
   H+ + 3-Fluoro-cis,cis-muconate <-> 4-Fluoromuconolactone  (cytosol)

heptadecane biosynthesis
1. acyl-[acyl-carrier-protein] synthetase  (n-C18:0) (rxn08019), EC 6.2.1.20
   ATP + H+ + ocdca + ACP <-> PPi + AMP + Octadecanoyl-ACP  (cytosol)

9-decynoate biosynthesis
1. acyl-[acyl-carrier-protein] synthetase  (n-C10:0) (rxn08021), EC 6.2.1.20
   ATP + H+ + Decanoate + ACP <-> PPi + AMP + Decanoyl-ACP  (cytosol)

superpathway of fatty acid biosynthesis II (plant)
1. enoyl-[acyl-carrier-protein] reductase (NADH) (n-C16:0) (rxn08392), EC 1.3.1.9
   NADH + H+ + (2E)-Hexadecenoyl-[acp] -> NAD + Palmitoyl-ACP  (cytosol)

palmitate biosynthesis I (animals and fungi)
1. enoyl-[acyl-carrier-protein] reductase (NADPH) (n-C16:0) (rxn08393), EC 1.3.1.10
   NADPH + H+ + (2E)-Hexadecenoyl-[acp] -> NADP + Palmitoyl-ACP  (cytosol)

superpathway of branched chain amino acid biosynthesis
1. ketol-acid reductoisomerase (2-Acetolactate) (rxn08764), EC 1.1.1.86
   NADPH + H+ + 2-Aceto-2-hydroxybutanoate -> NADP + 2,3-Dihydroxy-3-methylvalerate  (cytosol)

spermine and spermidine degradation I
1. Spermidine acetyltransferase (rxn09264), EC 2.3.1.57
   Acetyl-CoA + Spermidine -> CoA + H+ + N1-Acetylspermidine  (cytosol)

superpathway of phospholipid biosynthesis I (bacteria)
1. stearoyl-glycerol-3-phosphate O-acyltransferase (rxn10204), EC 2.3.1.15
   Glycerol-3-phosphate + strcoa -> CoA + 1-octadecanoyl-sn-glycerol 3-phosphate  (cytosol)

fructoselysine and psicoselysine degradation
1. rxn11510, EC 2.7.1.-
   ATP + fructoselysine -> ADP + Fructoselysine 6-phosphate  (cytosol)

Flavone and flavonol biosynthesis
1. beta-D-glucuronoside glucuronosohydrolase (rxn11513), EC 3.2.1.31
   H2O + Luteolin 7-O-[beta-D-glucuronosyl-(1->2)-beta-D-glucuronide]-4'-O-beta-D- glucuronide -> Glucuronate + Luteolin 7-O-beta-D-diglucuronide  (cytosol)

1,5-anhydrofructose degradation
1. 1,5-anhydro-D-mannitol:NADP+ oxidoreductase (rxn11728), EC 1.1.1.292
   NADPH + H+ + 1,5-Anhydro-D-fructose -> NADP + 1,5-Anhydro-D-mannitol  (cytosol)

Phosphonate and phosphinate metabolism
1. acetyl-CoA:demethylphosphinothricin N-acetyltransferase (rxn14043), EC 2.3.1.-, 2.3.1.183
   Acetyl-CoA + Demethylphosphinothricin <-> CoA + N-Adpt  (cytosol)

ketogluconate metabolism
1. 2-dehydro-L-idonate:NADP+ 5-oxidoreductase (rxn14063), EC 1.1.1.274
   NADP + L-Sorbosonate <-> NADPH + H+ + 2,5-diketo-D-gluconate  (cytosol)

ATP biosynthesis
1. ATP synthase (four protons for one ATP) (periplasm) (rxn08173), EC 3.6.3.14, 7.1.2.2
   ADP [cytosol] + Phosphate [cytosol] + 4 H+ [extracellularC] -> H2O [cytosol] + ATP [cytosol] + 3 H+ [cytosol]

L-leucine degradation I
1. 4-Methyl-2-oxopentanoate:NAD+ oxidoreductase (rxn01207_1), EC 1.2.1.25
   ADP + Phosphate + Isovaleryl-CoA -> ATP + CoA + Isovaleric acid  (cytosol)